A KEGG organism pathway
Organism: Methylorubrum extorquens PA1 (Prokaryotes > Bacteria > Alphaproteobacteria > Methylorubrum)
Derived from the reference map by orthology, which does not show that the pathway is active here.

[Reactions]
- (2E)-5-Methylhexa-2,4-dienoyl-CoA => 3-Hydroxy-5-methylhex-4-enoyl-CoA. (2E)-5-Methylhexa-2,4-dienoyl-CoA + H2O <=> 3-Hydroxy-5-methylhex-4-enoyl-CoA (R08093, EC 4.2.1.17). Catalysed by 3-hydroxyacyl-CoA dehydrogenase / enoyl-CoA hydratase / 3-hydroxybutyryl-CoA epimerase: Mext_3241.
- 3-Hydroxy-5-methylhex-4-enoyl-CoA => 5-Methyl-3-oxo-4-hexenoyl-CoA. 3-Hydroxy-5-methylhex-4-enoyl-CoA + NAD+ <=> 5-Methyl-3-oxo-4-hexenoyl-CoA + NADH + H+ (R08094, EC 1.1.1.35). Catalysed by 3-hydroxyacyl-CoA dehydrogenase / enoyl-CoA hydratase / 3-hydroxybutyryl-CoA epimerase: Mext_3241.
- cis-2-Methyl-5-isopropylhexa-2,5-dienoyl-CoA => 3-Hydroxy-2,6-dimethyl-5-methylene-heptanoyl-CoA. cis-2-Methyl-5-isopropylhexa-2,5-dienoyl-CoA + H2O <=> 3-Hydroxy-2,6-dimethyl-5-methylene-heptanoyl-CoA (R06411, EC 4.2.1.17). Catalysed by 3-hydroxyacyl-CoA dehydrogenase / enoyl-CoA hydratase / 3-hydroxybutyryl-CoA epimerase: Mext_3241.
- trans-2-Methyl-5-isopropylhexa-2,5-dienoyl-CoA => 3-Hydroxy-2,6-dimethyl-5-methylene-heptanoyl-CoA. trans-2-Methyl-5-isopropylhexa-2,5-dienoyl-CoA + H2O <=> 3-Hydroxy-2,6-dimethyl-5-methylene-heptanoyl-CoA (R06412, EC 4.2.1.17). Catalysed by 3-hydroxyacyl-CoA dehydrogenase / enoyl-CoA hydratase / 3-hydroxybutyryl-CoA epimerase: Mext_3241.
- Links (R)-(+)-Citronellal and Citronellate. (R)-(+)-Citronellal + NAD+ + H2O <=> Citronellate + NADH + H+ (R08087, EC 1.2.1.-). Catalysed by citronellol/citronellal dehydrogenase: Mext_3612.
- Links (S)-(-)-Citronellal and Citronellate. (S)-(-)-Citronellal + NAD+ + H2O <=> Citronellate + NADH + H+ (R08096, EC 1.2.1.-). Catalysed by citronellol/citronellal dehydrogenase: Mext_3612.
- Links beta-Citronellol and (R)-(+)-Citronellal. beta-Citronellol + NAD+ <=> (R)-(+)-Citronellal + NADH + H+ (R10125, EC 1.1.1.-). Catalysed by citronellol/citronellal dehydrogenase: Mext_3612.
- Links (-)-Citronellol and (S)-(-)-Citronellal. (-)-Citronellol + NAD+ <=> (S)-(-)-Citronellal + NADH + H+ (R10126, EC 1.1.1.-). Catalysed by citronellol/citronellal dehydrogenase: Mext_3612.

Name of this pathway: Pinene, camphor and geraniol degradation - Methylorubrum extorquens PA1
KEGG pathway mex00907
Class: Metabolism > Metabolism of terpenoids and polyketides
